One subsystem of 2702.165 (emmamglass/Gardnerella_Pangenome), a genome-scale metabolic model of Gardnerella vaginalis: 4 reactions and 4 genes.
The model file names no subsystems; reactions are grouped by the subsystem or pathway that their identifiers have in BiGG, VMH, KEGG or MetaCyc, so a group may be only a fragment of its pathway.
Identifiers like gvg:HMPREF0421_20336 are KEGG genes, often of other species, which seem to stand in for this genome's matching genes.

reaction | equation | compartment | EC | gene rule | PMID
PYRIDOXINE-4-DEHYDROGENASE-RXN | Pyridoxol + NADP <-> Pyridoxal + NADPH + H+ | cytosol | 1.1.1.65 | gvg:HMPREF0421_20336 | -
ATP:pyridoxal 5'-phosphotransferase | ATP + Pyridoxal <-> ADP + Pyridoxal phosphate + H+ | cytosol | 2.7.1.35 | - | -
R07456 | Pyridoxal phosphate + L-Glutamate -> L-Glutamine + Glyceraldehyde3-phosphate + D-Ribulose5-phosphate | cytosol | - | gvg:HMPREF0421_20919 or gvh:HMPREF9231_0651 | -
O-Phospho-4-hydroxy-L-threonine phospho-lyase (adding water) | 4-(Phosphonooxy)-threonine + H2O -> 4-Hydroxy-L-threonine + Phosphate | cytosol | 4.2.3.1 | gvh:HMPREF9231_0704 | -

Genes: gvg:HMPREF0421_20919, gvh:HMPREF9231_0651, gvg:HMPREF0421_20336, gvh:HMPREF9231_0704

Subsystem: Vitamin B6 metabolism